M_Bacteroides_ovatus_ATCC_8483 (IdunBurgos/SteadierCom-Case-Studies): Oxidative Phosphorylation
Organism: Bacteroides ovatus ATCC 8483
11 reactions and 7 genes.
The model file names no subsystems; reactions are grouped by the subsystem or pathway that their identifiers have in BiGG, VMH, KEGG or MetaCyc, so a group may be only a fragment of its pathway.

- 2 H+ [cytoplasm] + 0.5 O2 [cytoplasm] + Ubiquinol-8 [cytoplasm] => H2O [cytoplasm] + 2 H+ [periplasm] + Ubiquinone-8 [cytoplasm]. cytochrome oxidase bd (ubiquinol-8: 2 protons), periplasmatic, no gene assigned.
- Hydrogen [cytoplasm] + 2 H+ [cytoplasm] + Ubiquinone-8 [cytoplasm] => 2 H+ [periplasm] + Ubiquinol-8 [cytoplasm]. hydrogenase (ubiquinone-8: 2 protons), periplasmatic, no gene assigned.
- D-lactate + Ubiquinone-8 => Pyruvate + Ubiquinol-8 in the cytoplasm. D-lactate dehydrogenase (EC 1.1.2.4), encoded by 411476.11.peg.3680. MetaNetX MNXR69308.
- H2O + Pyruvate + Ubiquinone-8 => Acetate + CO2 + Ubiquinol-8 in the cytoplasm. pyruvate oxidase (EC 1.2.2.2), encoded by 411476.11.peg.3892. MetaNetX MNXR55841.
- H+ + NADH + Ubiquinone-8 => NAD+ + Ubiquinol-8 in the cytoplasm. NADH dehydrogenase (ubiquinone-8 ) (EC 1.6.5.3), encoded by 411476.11.peg.3643 or 411476.11.peg.533. MetaNetX MNXR83430.
- 2-Demethylmenaquinone 8 + H+ + NADH => 2-Demethylmenaquinol 8 + NAD+ in the cytoplasm. NADH dehydrogenase (demethylmenaquinone-8 & 0 protons) (EC 1.6.5.3), encoded by 411476.11.peg.3643 or 411476.11.peg.533. MetaNetX MNXR26765.
- FADH2 + Ubiquinone-8 <=> FAD + Ubiquinol-8 in the cytoplasm. succinate dehyrdogenase (EC 1.3.99.1), encoded by 411476.11.peg.2247 and 411476.11.peg.2248. MetaNetX MNXR84240.
- 2 H+ [cytoplasm] + Menaquinol 8 [cytoplasm] + 0.5 O2 [cytoplasm] => H2O [cytoplasm] + 2 H+ [periplasm] + Menaquinone 8 [cytoplasm]. cytochrome oxidase bd (menaquinol-8: 2 protons), periplasmatic, no gene assigned.
- H+ + Menaquinone 8 + NADH => Menaquinol 8 + NAD+ in the cytoplasm. NADH dehydrogenase (menaquinone-8 & 0 protons) (EC 1.6.5.3), encoded by 411476.11.peg.3643 or 411476.11.peg.533. MetaNetX MNXR83428.
- Fumarate + Ubiquinol-8 => Ubiquinone-8 + Succinate in the cytoplasm. fumarate reductase (EC 1.3.99.1), no gene assigned.
- Ubiquinone-8 + Succinate => Fumarate + Ubiquinol-8 in the cytoplasm. succinate dehydrogenase (irreversible) (EC 1.3.5.2), encoded by 411476.11.2246_25_32.peg. MetaNetX MNXR69008.